salvagepathwaysofpurinenucleosidesII(plant) in Zea mays
Subsystem of PlantCoreMetabolism v1.3.0 (sshameer/Sorghum), a genome-scale metabolic model of Zea mays. It holds 3 reactions and 10 genes.

reaction | equation | compartment | EC | gene rule | PMID
AMP_DEAMINASE_RXN_c: AMP-DEAMINASE-RXN:NIL | 0.7 H+ + AMP + H2O => 0.3 IMP + 0.7 aIMP + NH3 | cytoplasm | 3.5.4.6 | Zm00001d037982 or Zm00001d022581 | -
IMP_DEHYDROG_RXN_c: IMP-DEHYDROG-RXN:NIL | 0.3 IMP + H2O + NAD + 0.7 aIMP => NADH + 1.63 H+ + 0.93 XANTHOSINE-5-PHOSPHATE + 0.07 aXANTHOSINE-5-PHOSPHATE | cytoplasm | 1.1.1.205 | Zm00001d034320 or Zm00001d051908 or Zm00001d034023 or Zm00001d004452 or Zm00001d013140 | -
ADENOSINE_KINASE_RXN_c: ADENOSINE-KINASE-RXN:Adenosine kinase | 0.35 aATP + Adenosine + 0.65 ATP => 0.85 H+ + 0.5 aADP + 0.5 ADP + AMP | cytoplasm | 2.7.1.20 | Zm00001d003017 or Zm00001d051157 or Zm00001d017271 | -

Genes: Zm00001d034320, Zm00001d051908, Zm00001d034023, Zm00001d004452, Zm00001d013140, Zm00001d037982, Zm00001d022581, Zm00001d003017, Zm00001d051157, Zm00001d017271